One subsystem of Genome-scale model of Yarrowia lipolytica W29 (yhong075-sketch/iyali26_gem), a genome-scale metabolic model of Yarrowia lipolytica: 5 reactions and 3 genes.

1. hydroxymethylglutaryl CoA synthase, EC 2.3.3.10
   H2O + acetyl-CoA + acetoacetyl-CoA => CoA + 3-hydroxy-3-methylglutaryl-CoA  (cytoplasm)
   Genes: YALI1_F38116g [YALI1F38116g]

2. (R)-3-Hydroxybutanoate:NAD+ oxidoreductase, EC 1.1.1.30
   NAD + (R)-3-Hydroxybutanoate <=> NADH + acetoacetate  (cytoplasm)

3. hydroxymethylglutaryl CoA synthase, EC 2.3.3.10
   H2O + acetyl-CoA + acetoacetyl-CoA => CoA + 3-hydroxy-3-methylglutaryl-CoA  (mitochondria)
   Genes: YALI1_F38116g [YALI1F38116g]

4. hydroxymethylglutaryl-CoA lyase, EC 4.1.3.4
   3-hydroxy-3-methylglutaryl-CoA => acetyl-CoA + acetoacetate + H+_p+1  (mitochondria)
   Genes: YALI1_B29483g [YALI1B29483g]

5. succinyl-CoA:acetoacetate CoA-transferase, EC 2.8.3.5
   succinyl-CoA + acetoacetate + H+_p+1 <=> acetoacetyl-CoA + succinate  (mitochondria)
   Genes: YALI1_F34029g [YALI1F34029g]

Subsystem: Synthesis and degradation of ketone bodies